One subsystem of Parageobacillus_toebii_MAG_02_testmultiplegenomes (TheMEMOLab/SalmonMicrobialGenomeAtlas_SMGA), a genome-scale metabolic model of Parageobacillus toebii: 58 reactions and 35 genes.

1. Adenylate Kinase, EC 2.7.4.3
   AMP + ATP <-> 2 ADP  (cytosol)
   Genes: Parageobacillus_toebii_MAG_02__testmultiplegenomes.RAST.CDS.3376

2. adenylate kinase (Inorganic triphosphate), EC 2.7.4.3
   AMP + triphosphate(5-) <-> ADP + Diphosphate  (cytosol)
   Genes: Parageobacillus_toebii_MAG_02__testmultiplegenomes.RAST.CDS.3376

3. Adenylate Cyclase, EC 4.6.1.1
   ATP -> 3,5-cyclic AMP(1-) + Diphosphate  (cytosol)
   Genes: Parageobacillus_toebii_MAG_02__testmultiplegenomes.RAST.CDS.1497

4. ADPribose Diphosphatase, EC 3.6.1.13
   ADPribose + Water -> AMP + 2 proton + alpha-D-Ribose 5-phosphate  (cytosol)
   Genes: Parageobacillus_toebii_MAG_02__testmultiplegenomes.RAST.CDS.877

5. 3, 5-Bisphosphate Nucleotidase, EC 3.1.3.7, 3.1.3.97
   Water + adenosine 3,5-bismonophosphate(4-) -> AMP + hydrogenphosphate  (cytosol)

6. ATPcytidine 5-Phosphotransferase, EC 2.7.1.213, 2.7.1.48
   ATP + Cytidine -> ADP + CMP + proton  (cytosol)
   Genes: Parageobacillus_toebii_MAG_02__testmultiplegenomes.RAST.CDS.2262

7. cytidine kinase (GTP), EC 2.7.1.213, 2.7.1.48
   Cytidine + GTP -> CMP + GDP + proton  (cytosol)
   Genes: Parageobacillus_toebii_MAG_02__testmultiplegenomes.RAST.CDS.2262

8. Cytidylate Kinase (CMP), EC 2.7.4.14, 2.7.4.25
   ATP + CMP <-> ADP + CDP  (cytosol)
   Genes: Parageobacillus_toebii_MAG_02__testmultiplegenomes.RAST.CDS.2050

9. Nucleoside-Diphosphate Kinase (ATP:CDP), EC 2.7.4.6
   ATP + CDP <-> ADP + CTP  (cytosol)
   Genes: Parageobacillus_toebii_MAG_02__testmultiplegenomes.RAST.CDS.2072

10. Nucleoside triphosphate pyrophosphorylase (ctp), EC 3.6.1.65, 3.6.1.8, 3.6.1.9
   CTP + Water -> CMP + proton + Diphosphate  (cytosol)
   Genes: Parageobacillus_toebii_MAG_02__testmultiplegenomes.RAST.CDS.2644

11. Ribonucleoside-Diphosphate Reductase (CDP), EC 1.17.4.1
   CDP + Reduced thioredoxin -> dCDP + Water + Oxidized thioredoxin  (cytosol)
   Genes: Parageobacillus_toebii_MAG_02__testmultiplegenomes.RAST.CDS.2244 or (Parageobacillus_toebii_MAG_02__testmultiplegenomes.RAST.CDS.20 or Parageobacillus_toebii_MAG_02__testmultiplegenomes.RAST.CDS.2243)

12. Cytidylate Kinase (dCMP), EC 2.7.4.13, 2.7.4.14, 2.7.4.25
   ATP + dCMP <-> ADP + dCDP  (cytosol)
   Genes: Parageobacillus_toebii_MAG_02__testmultiplegenomes.RAST.CDS.2050

13. Nucleoside-Diphosphate Kinase (ATP:dCDP), EC 2.7.4.6
   ATP + dCDP <-> ADP + dCTP  (cytosol)
   Genes: Parageobacillus_toebii_MAG_02__testmultiplegenomes.RAST.CDS.2072

14. Deoxyadenosine Kinase, EC 2.7.1.145, 2.7.1.74, 2.7.1.76
   ATP + 2-deoxyadenosine -> ADP + dAMP(2-) + proton  (cytosol)
   Genes: Parageobacillus_toebii_MAG_02__testmultiplegenomes.RAST.CDS.2441 and Parageobacillus_toebii_MAG_02__testmultiplegenomes.RAST.CDS.2442

15. ATP:AMP Phosphotransferase Ec:2.7.4.11
   ATP + dAMP(2-) <-> ADP + dADP  (cytosol)
   Genes: Parageobacillus_toebii_MAG_02__testmultiplegenomes.RAST.CDS.3376

16. guanylate kinase (GMPdATP), EC 2.7.4.8
   dATP + GMP <-> dADP + GDP  (cytosol)
   Genes: Parageobacillus_toebii_MAG_02__testmultiplegenomes.RAST.CDS.2378

17. Nucleoside-Diphosphate Kinase (ATP:dADP), EC 2.7.4.6
   ATP + dADP <-> ADP + dATP  (cytosol)
   Genes: Parageobacillus_toebii_MAG_02__testmultiplegenomes.RAST.CDS.2072

18. Deoxyuridine Phosphorylase, EC 2.4.2.1, 2.4.2.2, 2.4.2.3
   Deoxyuridine + hydrogenphosphate <-> 2-Deoxy-D-ribose 1-phosphate + uracil  (cytosol)
   Genes: (Parageobacillus_toebii_MAG_02__testmultiplegenomes.RAST.CDS.3156 or Parageobacillus_toebii_MAG_02__testmultiplegenomes.RAST.CDS.2949) or Parageobacillus_toebii_MAG_02__testmultiplegenomes.RAST.CDS.3157

19. Nucleoside-Diphosphate Kinase (ATP:GDP), EC 2.7.4.6
   ATP + GDP <-> ADP + GTP  (cytosol)
   Genes: Parageobacillus_toebii_MAG_02__testmultiplegenomes.RAST.CDS.2072

20. Nucleoside-Diphosphate Kinase (ATP:DIDP), EC 2.7.4.6
   ATP + dIDP <-> ADP + dITP(4-)  (cytosol)
   Genes: Parageobacillus_toebii_MAG_02__testmultiplegenomes.RAST.CDS.2072

21. Nucleoside Triphosphate Pyrophosphorylase (dITP), EC 3.6.1.-, 3.6.1.66
   dITP(4-) + Water -> 2-deoxyinosine 5-phosphate(2-) + proton + Diphosphate  (cytosol)
   Genes: Parageobacillus_toebii_MAG_02__testmultiplegenomes.RAST.CDS.2606

22. Nucleoside-Diphosphate Kinase (ATP:UDP), EC 2.7.4.6
   ATP + UDP <-> ADP + UTP  (cytosol)
   Genes: Parageobacillus_toebii_MAG_02__testmultiplegenomes.RAST.CDS.2072

23. CTP Synthase (NH3), EC 6.3.4.2
   ATP + Ammonium + UTP -> ADP + CTP + 2 proton + hydrogenphosphate  (cytosol)
   Genes: Parageobacillus_toebii_MAG_02__testmultiplegenomes.RAST.CDS.3413

24. UTPcytidine 5-phosphotransferase
   Cytidine + UTP -> CMP + proton + UDP  (cytosol)
   Genes: Parageobacillus_toebii_MAG_02__testmultiplegenomes.RAST.CDS.2262

25. Nucleoside triphosphate pyrophosphorylase (utp), EC 3.6.1.8, 3.6.1.9
   Water + UTP -> proton + Diphosphate + UMP  (cytosol)
   Genes: Parageobacillus_toebii_MAG_02__testmultiplegenomes.RAST.CDS.2644

26. UMP Kinase, EC 2.7.4.14, 2.7.4.22, 2.7.4.4
   ATP + UMP <-> ADP + UDP  (cytosol)
   Genes: Parageobacillus_toebii_MAG_02__testmultiplegenomes.RAST.CDS.2880

27. nucleoside-triphosphatase (XTP), EC 3.6.1
   Water + XTP -> proton + hydrogenphosphate + XDP  (cytosol)
   Genes: Parageobacillus_toebii_MAG_02__testmultiplegenomes.RAST.CDS.1300

28. nucleoside-triphosphatase (GTP), EC 3.6.1.15, 3.6.1.5, 3.6.5.1
   GTP + Water -> GDP + proton + hydrogenphosphate  (cytosol)
   Genes: Parageobacillus_toebii_MAG_02__testmultiplegenomes.RAST.CDS.1225

29. Nucleoside Triphosphate Pyrophosphorylase (XTP), EC 3.6.1.-, 3.6.1.66
   Water + XTP -> proton + Diphosphate + Xanthosine 5-phosphate  (cytosol)
   Genes: Parageobacillus_toebii_MAG_02__testmultiplegenomes.RAST.CDS.2606

30. GMP Synthase, EC 6.3.5.2
   ATP + L-glutamine + Water + Xanthosine 5-phosphate -> AMP + L-glutamate + GMP + 2 proton + Diphosphate  (cytosol)
   Genes: Parageobacillus_toebii_MAG_02__testmultiplegenomes.RAST.CDS.1931 or Parageobacillus_toebii_MAG_02__testmultiplegenomes.RAST.CDS.1931

31. Guanylate Kinase (GMP:ATP), EC 2.7.4.8
   ATP + GMP <-> ADP + GDP  (cytosol)
   Genes: Parageobacillus_toebii_MAG_02__testmultiplegenomes.RAST.CDS.2378

32. Nucleoside triphosphate pyrophosphorylase (atp), EC 3.6.1.8, 3.6.1.9
   ATP + Water -> AMP + proton + Diphosphate  (cytosol)
   Genes: Parageobacillus_toebii_MAG_02__testmultiplegenomes.RAST.CDS.2644

33. guanosine-3,5-bis(diphosphate) 3-diphosphatase, EC 3.1.7.2
   Water + Guanosine 3,5-bis(diphosphate) -> GDP + Diphosphate  (cytosol)
   Genes: Parageobacillus_toebii_MAG_02__testmultiplegenomes.RAST.CDS.1758 or Parageobacillus_toebii_MAG_02__testmultiplegenomes.RAST.CDS.286 or Parageobacillus_toebii_MAG_02__testmultiplegenomes.RAST.CDS.3012

34. Purine-Nucleoside Phosphorylase (Adenosine), EC 2.4.2.1
   Adenosine + hydrogenphosphate <-> Adenine + alpha-D-Ribose 1-phosphate  (cytosol)
   Genes: Parageobacillus_toebii_MAG_02__testmultiplegenomes.RAST.CDS.3156 or Parageobacillus_toebii_MAG_02__testmultiplegenomes.RAST.CDS.2949

35. adenine deaminase, EC 3.5.4.2
   Adenine + Water + proton -> Hypoxanthine + Ammonium  (cytosol)
   Genes: Parageobacillus_toebii_MAG_02__testmultiplegenomes.RAST.CDS.2744

36. hypoxanthine dehydrogenase, EC 1.17.1.4
   Water + Hypoxanthine + Nicotinamide adenine dinucleotide -> proton + Nicotinamide adenine dinucleotide - reduced + Xanthine  (cytosol)
   Genes: Parageobacillus_toebii_MAG_02__testmultiplegenomes.RAST.CDS.1839

37. Purine-Nucleoside Phosphorylase (Xanthosine), EC 2.4.2.-, 2.4.2.1
   hydrogenphosphate + xanthosine <-> alpha-D-Ribose 1-phosphate + Xanthine  (cytosol)
   Genes: Parageobacillus_toebii_MAG_02__testmultiplegenomes.RAST.CDS.2949 or Parageobacillus_toebii_MAG_02__testmultiplegenomes.RAST.CDS.3156

38. Ribonucleoside-Diphosphate Reductase (ADP), EC 1.17.4.1
   ADP + Reduced thioredoxin -> dADP + Water + Oxidized thioredoxin  (cytosol)
   Genes: Parageobacillus_toebii_MAG_02__testmultiplegenomes.RAST.CDS.2244 or (Parageobacillus_toebii_MAG_02__testmultiplegenomes.RAST.CDS.2243 or Parageobacillus_toebii_MAG_02__testmultiplegenomes.RAST.CDS.20)

39. Ribonucleoside-Diphosphate Reductase (GDP), EC 1.17.4.1
   GDP + Reduced thioredoxin -> dGDP + Water + Oxidized thioredoxin  (cytosol)
   Genes: (Parageobacillus_toebii_MAG_02__testmultiplegenomes.RAST.CDS.1073 or Parageobacillus_toebii_MAG_02__testmultiplegenomes.RAST.CDS.940) or Parageobacillus_toebii_MAG_02__testmultiplegenomes.RAST.CDS.2244 or (Parageobacillus_toebii_MAG_02__testmultiplegenomes.RAST.CDS.20 or Parageobacillus_toebii_MAG_02__testmultiplegenomes.RAST.CDS.2243)

40. Deoxyguanylate Kinase (dGMP:ATP), EC 2.7.4.12, 2.7.4.13, 2.7.4.8
   ATP + dGMP <-> ADP + dGDP  (cytosol)
   Genes: Parageobacillus_toebii_MAG_02__testmultiplegenomes.RAST.CDS.2378

41. Nucleoside-Diphosphate Kinase (ATP:dGDP), EC 2.7.4.6
   ATP + dGDP <-> ADP + dGTP  (cytosol)
   Genes: Parageobacillus_toebii_MAG_02__testmultiplegenomes.RAST.CDS.2072

42. Nucleoside triphosphate pyrophosphorylase (dgtp), EC 3.6.1.-, 3.6.1.19, 3.6.1.9
   dGTP + Water -> dGMP + proton + Diphosphate  (cytosol)
   Genes: Parageobacillus_toebii_MAG_02__testmultiplegenomes.RAST.CDS.2644

43. Ribonucleoside-Diphosphate Reductase (UDP), EC 1.17.4.1
   Reduced thioredoxin + UDP -> dUDP + Water + Oxidized thioredoxin  (cytosol)
   Genes: Parageobacillus_toebii_MAG_02__testmultiplegenomes.RAST.CDS.2244 or (Parageobacillus_toebii_MAG_02__testmultiplegenomes.RAST.CDS.2243 or Parageobacillus_toebii_MAG_02__testmultiplegenomes.RAST.CDS.20)

44. Nucleoside-Diphosphate Kinase (ATP:dUDP), EC 2.7.4.6
   ATP + dUDP <-> ADP + dUTP  (cytosol)
   Genes: Parageobacillus_toebii_MAG_02__testmultiplegenomes.RAST.CDS.2072

45. ATP:dUMP Phosphotransferase
   ATP + dUMP <-> ADP + dUDP  (cytosol)
   Genes: Parageobacillus_toebii_MAG_02__testmultiplegenomes.RAST.CDS.772

46. Sulfate Adenylyltransferase, EC 2.7.7.4
   ATP + proton + sulfate -> 5-adenylyl sulfate(2-) + Diphosphate  (cytosol)
   Genes: Parageobacillus_toebii_MAG_02__testmultiplegenomes.RAST.CDS.2154

47. Adenylyl-Sulfate Kinase, EC 2.7.1.25
   5-adenylyl sulfate(2-) + ATP -> ADP + proton + Phosphoadenosine phosphosulfate  (cytosol)
   Genes: Parageobacillus_toebii_MAG_02__testmultiplegenomes.RAST.CDS.2155

48. Thymidylate Synthase, EC 2.1.1.45
   dUMP + 5,10-Methylenetetrahydrofolate -> 7,8-Dihydrofolate + dTMP  (cytosol)
   Genes: Parageobacillus_toebii_MAG_02__testmultiplegenomes.RAST.CDS.894

49. DTMP Kinase, EC 2.7.4.12, 2.7.4.13, 2.7.4.9
   ATP + dTMP -> ADP + dTDP  (cytosol)
   Genes: Parageobacillus_toebii_MAG_02__testmultiplegenomes.RAST.CDS.772

50. Nucleoside-Diphosphate Kinase (ATP:dTDP), EC 2.7.4.6
   ATP + dTDP <-> ADP + dTTP  (cytosol)
   Genes: Parageobacillus_toebii_MAG_02__testmultiplegenomes.RAST.CDS.2072

51. Nucleoside triphosphate pyrophosphorylase (dttp), EC 3.6.1.19, 3.6.1.9
   dTTP + Water -> dTMP + proton + Diphosphate  (cytosol)
   Genes: Parageobacillus_toebii_MAG_02__testmultiplegenomes.RAST.CDS.2644

52. ATP:Deoxyguanosine 5-Phosphotransferase
   ATP + Deoxyguanosine -> ADP + dGMP + proton  (cytosol)
   Genes: Parageobacillus_toebii_MAG_02__testmultiplegenomes.RAST.CDS.2442 and Parageobacillus_toebii_MAG_02__testmultiplegenomes.RAST.CDS.2441

53. Adenylosuccinate Synthase, EC 6.3.4.4
   L-aspartate + GTP + IMP -> N6-(1,2-Dicarboxyethyl)-AMP + GDP + 2 proton + hydrogenphosphate  (cytosol)
   Genes: Parageobacillus_toebii_MAG_02__testmultiplegenomes.RAST.CDS.3440

54. ITPcytidine 5-phosphotransferase
   Cytidine + ITP(3-) -> CMP + proton + IDP(3-)  (cytosol)
   Genes: Parageobacillus_toebii_MAG_02__testmultiplegenomes.RAST.CDS.2262

55. Nucleoside-Diphosphate Kinase (ATP:IDP), EC 2.7.4.6
   ATP + IDP(3-) <-> ADP + ITP(3-)  (cytosol)
   Genes: Parageobacillus_toebii_MAG_02__testmultiplegenomes.RAST.CDS.2072

56. nucleoside-triphosphatase (ITP), EC 3.6.1, 3.6.1.5
   Water + ITP(3-) -> proton + IDP(3-) + hydrogenphosphate  (cytosol)
   Genes: Parageobacillus_toebii_MAG_02__testmultiplegenomes.RAST.CDS.1300

57. Nucleoside Triphosphate Pyrophosphorylase (ITP), EC 3.6.1.-, 3.6.1.8, 3.6.1.9
   Water + ITP(3-) -> proton + IMP + Diphosphate  (cytosol)
   Genes: Parageobacillus_toebii_MAG_02__testmultiplegenomes.RAST.CDS.2606

58. IMP Dehydrogenase, EC 1.1.1.205
   Water + IMP + Nicotinamide adenine dinucleotide -> proton + Nicotinamide adenine dinucleotide - reduced + Xanthosine 5-phosphate  (cytosol)
   Genes: Parageobacillus_toebii_MAG_02__testmultiplegenomes.RAST.CDS.3041

Subsystem: Nucleotide interconversion